A KEGG organism pathway
Organism: Bordetella holmesii 44057 (Prokaryotes > Bacteria > Betaproteobacteria > Bordetella)
Genes are placed on KEGG's reference pathway by orthology. The organism may not use every step.
Only part of this genome's gene assignments is listed here.

[Reactions]
Chorismate => Anthranilate. Chorismate + L-Glutamine <=> Anthranilate + Pyruvate + L-Glutamate (R00986, EC 4.1.3.27). Catalysed by anthranilate synthase component I: D558_1719; anthranilate synthase component II: D558_1718.

This pathway is Phenazine biosynthesis - Bordetella holmesii 44057.
KEGG pathway bhm00405
Class: Metabolism > Biosynthesis of other secondary metabolites
